Porphyrin and chlorophyll metabolism in an organism or community that the file does not name
Subsystem of bin52.mdl (vicru93/Community-scale-metabolic-modelling-in-AD), a genome-scale metabolic model of an organism or community that the file does not name. It holds 18 reactions and 6 genes.
The model file names no subsystems; reactions are grouped by the subsystem or pathway that their identifiers have in BiGG, VMH, KEGG or MetaCyc, so a group may be only a fragment of its pathway.

1. ATP:cob(I)yrinic acid-a,c-diamide Cobeta-adenosyltransferase (rxn03535_c0), EC 2.5.1.17
   ATP + H+ + Cob(I)yrinate diamide => Triphosphate + Adenosyl cobyrinate diamide  (cytosol)
   Genes: (bin52_SPAdes_re-assembly_contigs.fa_assembly.RAST.CDS.1069_mRNA and bin52_SPAdes_re-assembly_contigs.fa_assembly.RAST.CDS.1069) or (bin52_SPAdes_re-assembly_contigs.fa_assembly.RAST.CDS.548_mRNA and bin52_SPAdes_re-assembly_contigs.fa_assembly.RAST.CDS.548)

2. [c0] (rxn42230_c0), EC 2.5.1.17
   2 ATP + Reduced-Flavoproteins + 2 Cbi(II) <=> 3 H+ + 2 Triphosphate + 2 Adenosyl cobinamide + Oxidized-Flavoproteins  (cytosol)
   Genes: (bin52_SPAdes_re-assembly_contigs.fa_assembly.RAST.CDS.1069_mRNA and bin52_SPAdes_re-assembly_contigs.fa_assembly.RAST.CDS.1069) or (bin52_SPAdes_re-assembly_contigs.fa_assembly.RAST.CDS.548_mRNA and bin52_SPAdes_re-assembly_contigs.fa_assembly.RAST.CDS.548)

3. ATP:cob(I)alamin Co-beta-adenosyltransferase (rxn01084_c0), EC 2.5.1.17
   ATP + Cbl <=> Calomide + Triphosphate  (cytosol)
   Genes: (bin52_SPAdes_re-assembly_contigs.fa_assembly.RAST.CDS.1069_mRNA and bin52_SPAdes_re-assembly_contigs.fa_assembly.RAST.CDS.1069) or (bin52_SPAdes_re-assembly_contigs.fa_assembly.RAST.CDS.548_mRNA and bin52_SPAdes_re-assembly_contigs.fa_assembly.RAST.CDS.548)

4. Adenosyl cobinamide kinase (rxn03536_c0), EC 2.7.1.156
   ATP + Adenosyl cobinamide => Adenosyl cobinamide phosphate + ADP + H+  (cytosol)

5. Adenosyl cobinamide phosphate guanyltransferase (rxn03537_c0), EC 2.7.7.62
   GTP + Adenosyl cobinamide phosphate => Adenosylcobinamide-GDP + PPi + H+  (cytosol)

6. Adenosylcobalamin 5'-phosphate synthase (rxn03538_c0), EC 2.7.8.26
   alpha-Ribazole + Adenosylcobinamide-GDP => H+ + GMP + Calomide  (cytosol)

7. ATP:cobinamide Cobeta-adenosyltransferase (rxn05029_c0), EC 2.5.1.17
   ATP + H+ + Cobinamide => Triphosphate + Adenosyl cobinamide  (cytosol)
   Genes: (bin52_SPAdes_re-assembly_contigs.fa_assembly.RAST.CDS.1069_mRNA and bin52_SPAdes_re-assembly_contigs.fa_assembly.RAST.CDS.1069) or (bin52_SPAdes_re-assembly_contigs.fa_assembly.RAST.CDS.548_mRNA and bin52_SPAdes_re-assembly_contigs.fa_assembly.RAST.CDS.548)

8. Nicotinate-nucleotide:dimethylbenzimidazole phospho-D-ribosyltransferase (rxn02897_c0), EC 2.4.2.21
   Nicotinate ribonucleotide + Dimethylbenzimidazole <=> H+ + Niacin + alpha-Ribazole 5'-phosphate  (cytosol)
   Genes: bin52_SPAdes_re-assembly_contigs.fa_assembly.RAST.CDS.585 and bin52_SPAdes_re-assembly_contigs.fa_assembly.RAST.CDS.585_mRNA

9. alpha-ribazole 5-phosphate phosphatase (rxn03150_c0), EC 3.1.3.73
   H2O + alpha-Ribazole 5'-phosphate => alpha-Ribazole + Phosphate  (cytosol)

10. 5-aminolevulinate hydro-lyase (adding 5-aminolevulinate and cyclizing; porphobilinogen-forming) (rxn00029_c0), EC 4.2.1.24
   2 5-Aminolevulinate => 2 H2O + H+ + Porphobilinogen  (cytosol)

11. porphobilinogen:(4-[2-carboxyethyl]-3-[carboxymethyl]pyrrol-2-yl)methyltransferase (hydrolysing) (rxn00060_c0), EC 4.3.1.8, 2.5.1.61
   4 Porphobilinogen + H2O => Hydroxymethylbilane + 4 NH3  (cytosol)

12. Hydroxymethylbilane hydro-lyase(cyclizing) (rxn02264_c0), EC 4.2.1.75
   Hydroxymethylbilane => UroporphyrinogenIII + H2O  (cytosol)

13. S-Adenosyl-L-methionine:uroporphyrin-III C-methyltransferase (rxn02287_c0), EC 2.1.1.107
   2 S-Adenosyl-L-methionine + UroporphyrinogenIII => 2 S-Adenosyl-homocysteine + H+ + Precorrin 2  (cytosol)

14. S-Adenosyl-L-methionine:uroporphyrin-III C-methyltransferase (rxn02774_c0), EC 1.3.1.76
   Precorrin 2 + NAD => Sirohydrochlorin + NADH + 2 H+  (cytosol)

15. S-Adenosyl-L-methionine:uroporphyrin-III C-methyltransferase (rxn02056_c0), EC 4.99.1.4
   Sirohydrochlorin + Fe2+ => 2 H+ + Siroheme  (cytosol)

16. Uroporphyrinogen-III carboxy-lyase (rxn02288_c0), EC 4.1.1.37
   4 H+ + UroporphyrinogenIII => 4 CO2 + CoproporphyrinogenIII  (cytosol)

17. coproporphyrinogen-III:S-adenosyl-L-methionine oxidoreductase(decarboxylating) (rxn04704_c0), EC 1.3.98.3, 1.3.99.22
   CoproporphyrinogenIII + 2 S-Adenosyl-L-methionine => 2 CO2 + 2 L-Methionine + ProtoporphyrinogenIX + 2 5'-Deoxyadenosine  (cytosol)

18. protoheme ferro-lyase (protoporphyrin-forming) (rxn00224_c0), EC 4.99.1.1
   Protoporphyrin + Fe2+ => Heme + 2 H+  (cytosol)